L-tryptophan biosynthesis in an organism or community that the file does not name
Subsystem of GCA_025147325.1 (dienerlab/2026_strain_course), a genome-scale metabolic model of an organism or community that the file does not name. It holds 6 reactions and 7 genes.

reaction | equation | compartment | EC | gene rule | PMID
chorismate pyruvate-lyase (amino-accepting; anthranilate-forming) | NH3 + Chorismate → Pyruvate + H+ + H2O + Anthranilate | cytosol | 4.1.3.27 | CP102262_1_2159 | -
N-(5-Phospho-D-ribosyl)anthranilate:pyrophosphate phosphoribosyl-transferase | PRPP + Anthranilate → H+ + PPi + N-5-phosphoribosyl-anthranilate | cytosol | 2.4.2.18 | CP102262_1_2157 | -
N-(5-Phospho-beta-D-ribosyl)anthranilate ketol-isomerase | N-5-phosphoribosyl-anthranilate ⇌ 1-(2-carboxyphenylamino)-1-deoxyribulose 5-phosphate | cytosol | 5.3.1.24 | CP102262_1_2155 | -
1-(2-Carboxyphenylamino)-1-deoxy-D-ribulose-5-phosphate carboxy-lyase(cyclizing) | H+ + 1-(2-carboxyphenylamino)-1-deoxyribulose 5-phosphate → CO2 + H2O + Indoleglycerol phosphate | cytosol | 4.1.1.48 | CP102262_1_2156 | -
L-serine hydro-lyase [adding 1-C-(indol-3-yl)glycerol 3-phosphate; L-tryptophan and glyceraldehyde-3-phosphate-forming] | L-Serine + Indoleglycerol phosphate → H2O + L-Tryptophan + Glyceraldehyde3-phosphate | cytosol | 4.2.1.20 | CP102262_1_2154 and (CP102262_1_2160 or CP102262_1_2820) | -
Chorismate pyruvate-lyase (amino-accepting) | L-Glutamine + Chorismate → Pyruvate + H+ + L-Glutamate + Anthranilate | cytosol | 4.1.3.27 | CP102262_1_2159 | -